Glycine, serine, alanine, and threonine metabolism in Klebsiella pneumoniae subsp pneumoniae ST258 K26BO
Subsystem of AGORA2 Klebsiella pneumoniae subsp pneumoniae ST258 K26BO, a genome-scale metabolic model of Klebsiella pneumoniae subsp pneumoniae ST258 K26BO, version 2.01. It holds 28 reactions and 62 genes.
Reactions are grouped by the subsystem they have in other AGORA2 strains.

reaction | equation | compartment | EC | gene rule | PMID
AACTOOR: Aminoacetone:Oxygen Oxidoreductase (Deaminating) (Flavin-Containing) | ammonioacetone + H2O + O2 → Hydrogen peroxide + methylglyoxal + Ammonium | cytoplasm | 1.4.3.21, 1.4.3.4, 1.4.3.6 | BN426_RS02630 | -
ASPKi: aspartate kinase, irreversible | L-aspartate + ATP → 4-Phospho-L-aspartate + ADP | cytoplasm | - | BN426_RS06170 or BN426_RS13450 or BN426_RS01370 or BN426_RS12495 or WP_002883014.1 | -
ASAD: aspartate-semialdehyde dehydrogenase | L-Aspartate 4-semialdehyde + NADP+ + phosphate ⇌ 4-Phospho-L-aspartate + H+ + NADPH | cytoplasm | 1.2.1.11 | BN426_RS08110 or WP_002920570.1 or WP_002913227.1 or WP_002905425.1 or BN426_RS08695 or WP_002905425.1 or BN426_RS08695 or BN426_RS08110 or WP_002920570.1 or WP_002913227.1 | -
CHOLSH: Choline sulfate sulfohydrolase | Choline sulfate + H2O → Choline + H+ + sulfate | cytoplasm | 3.1.6.6 | BN426_RS10975 | -
CHOLD: choline dehydrogenase | Choline + NAD+ → betaine aldehyde + H+ + NADH | cytoplasm | 1.1.1.-, 1.1.1.1 | BN426_RS07430 or WP_004150827.1 or WP_002901258.1 or BN426_RS15735 or WP_002886990.1 or WP_002901714.1 or BN426_RS17780 or BN426_RS27100 or WP_002904422.1 or WP_032458500.1 or BN426_RS23660 or BN426_RS07760 or BN426_RS15995 | -
BETALDHx: betaine-aldehyde dehydrogenase | betaine aldehyde + H2O + NAD+ → glycine betaine + 2 H+ + NADH | cytoplasm | 1.2.1.8 | BN426_RS07425 | -
BETALDHy: betaine-aldehyde dehydrogenase | betaine aldehyde + H2O + NADP+ → glycine betaine + 2 H+ + NADPH | cytoplasm | 1.2.1.8 | BN426_RS07425 | -
CREADNH: Creatine amidinohydrolase | creatine + H2O ⇌ Sarcosine + Urea | cytoplasm | - | BN426_RS21950 | -
HSDx: homoserine dehydrogenase (NADH) | L-homoserine + NAD+ ⇌ L-Aspartate 4-semialdehyde + H+ + NADH | cytoplasm | 1.1.1.3 | BN426_RS06170 or BN426_RS13450 or BN426_RS06170 or BN426_RS13450 | -
HSDy: homoserine dehydrogenase (NADPH) | L-homoserine + NADP+ ⇌ L-Aspartate 4-semialdehyde + H+ + NADPH | cytoplasm | 1.1.1.3 | BN426_RS13450 or BN426_RS06170 or BN426_RS06170 or BN426_RS13450 | -
HSK: homoserine kinase | ATP + L-homoserine → ADP + H+ + O-phosphonato-L-homoserine(2-) | cytoplasm | 2.7.1.39 | BN426_RS13445 or WP_002887853.1 | -
THRS: Threonine Synthase | H2O + O-phosphonato-L-homoserine(2-) → phosphate + L-threonine | cytoplasm | 4.2.3.1 | WP_002887863.1 or BN426_RS13440 | -
THRAi: Threonine aldolase | L-threonine → Acetaldehyde + Glycine | cytoplasm | - | WP_002896404.1 or BN426_RS19860 | -
GCCa: glycine-cleavage complex | Glycine + H+ + Lipoylprotein → S-Aminomethyldihydrolipoylprotein + CO2 | cytoplasm | 1.4.4.2 | BN426_RS05230 or WP_002909092.1 | -
GCCb: glycine cleavage complex | S-Aminomethyldihydrolipoylprotein + 5,6,7,8-Tetrahydrofolate → Dihydrolipolprotein + 5,10-Methylenetetrahydrofolate + Ammonium | cytoplasm | 2.1.2.10 | (BN426_RS05225 and BN426_RS05220) or WP_004152007.1 or BN426_RS11015 | -
GCCc: glycine-cleavage complex | Dihydrolipolprotein + NAD+ → H+ + Lipoylprotein + NADH | cytoplasm | 1.8.1.4 | (BN426_RS05230 and BN426_RS05225) or (BN426_RS05225 and unknown genes | -
GLYATi: glycine C-acetyltransferase irreversible | Acetyl-CoA + Glycine → L-2-amino-3-oxobutanoic acid + CoA | cytoplasm | - | BN426_RS15645 | -
THRD: L-threonine dehydrogenase | NAD+ + L-threonine → L-2-amino-3-oxobutanoic acid + H+ + NADH | cytoplasm | 1.1.1.103 | BN426_RS15650 or WP_002922461.1 or WP_002922461.1 or BN426_RS15650 | -
THRD_L: L-Threonine Deaminase | L-threonine → 2-Oxobutanoate + Ammonium | cytoplasm | 4.3.1.19 | BN426_RS24205 or BN426_RS12410 | -
OCSERAL: O-carbamoyl-L-serine ammonia-lyase (decarboxylating; pyruvate-forming) | H2O + H+ + O-Carbamoyl-L-serine ⇌ CO2 + 2 Ammonium + Pyruvate | cytoplasm | - | WP_004226853.1 or WP_004151445.1 | -
SPTc: serine-pyruvate aminotransferase | Pyruvate + L-serine ⇌ L-alanine + 3-hydroxypyruvate | cytoplasm | 2.6.1.51 | BN426_RS18925 and BN426_RS18925 | -
GLYD: glycerate dehydrogenase | H+ + 3-hydroxypyruvate + NADH ⇌ D-glycerate + NAD+ | cytoplasm | 1.1.1.29 | WP_002901726.1 or WP_002901726.1 | -
GLYDy: Glycerate dehydrogenase (NADP) | H+ + 3-hydroxypyruvate + NADPH ⇌ D-glycerate + NADP+ | cytoplasm | 1.1.1.79, 1.1.1.81 | WP_002901726.1 or WP_002901726.1 | -
PGCDr: 3-Phospho-D-glycerateNAD+ 2-oxidoreductase | 3-Phospho-D-glycerate + NAD+ ⇌ 3-phosphonatooxypyruvate(3-) + H+ + NADH | cytoplasm | 1.1.1.95 | BN426_RS12300 or BN426_RS04055 or BN426_RS04815 or BN426_RS05185 or WP_002916493.1 | -
PSERT: Phosphoserine Transaminase | 3-phosphonatooxypyruvate(3-) + L-glutamate → 2-Oxoglutarate + O-Phospho-L-serine | cytoplasm | 2.6.1.52 | BN426_RS20950 | -
PSP_L: Phosphoserine Phosphatase (L-Serine) | H2O + O-Phospho-L-serine → phosphate + L-serine | cytoplasm | 3.1.3.3 | BN426_RS19160 or BN426_RS13530 or WP_002887797.1 | -
CYSTS2: L-Serine hydro-lyase (adding homocysteine) | Hydrogen sulfide + L-serine → L-cysteine + H2O | cytoplasm | - | WP_004150913.1 or BN426_RS13045 | -
GHMT2: glycine hydroxymethyltransferase | L-serine + 5,6,7,8-Tetrahydrofolate → Glycine + H2O + 5,10-Methylenetetrahydrofolate | cytoplasm | - | WP_002914027.1 or BN426_RS10785 or BN426_RS07875 | -

Genes: BN426_RS02630, BN426_RS08110, WP_002920570.1, WP_002913227.1, WP_002905425.1, BN426_RS08695, BN426_RS06170, BN426_RS13450, BN426_RS01370, BN426_RS12495, WP_002883014.1, BN426_RS07425, BN426_RS07430, WP_004150827.1, WP_002901258.1, BN426_RS15735, WP_002886990.1, WP_002901714.1, BN426_RS17780, BN426_RS27100, WP_002904422.1, WP_032458500.1, BN426_RS23660, BN426_RS07760, BN426_RS15995, BN426_RS10975, BN426_RS21950, WP_004150913.1, BN426_RS13045, BN426_RS05230, WP_002909092.1, BN426_RS05225, BN426_RS05220, WP_004152007.1, BN426_RS11015, WP_002914027.1, BN426_RS10785, BN426_RS07875, BN426_RS15645, WP_002901726.1, BN426_RS13445, WP_002887853.1, WP_004226853.1, WP_004151445.1, BN426_RS12300, BN426_RS04055, BN426_RS04815, BN426_RS05185, WP_002916493.1, BN426_RS20950, BN426_RS19160, BN426_RS13530, WP_002887797.1, BN426_RS18925, WP_002896404.1, BN426_RS19860, BN426_RS15650, WP_002922461.1, BN426_RS24205, BN426_RS12410, WP_002887863.1, BN426_RS13440